A KEGG organism pathway
Organism: Weissella tructae W-1 (Prokaryotes > Bacteria > Bacilli > Weissella)
Genes are placed on KEGG's reference pathway by orthology. The organism may not use every step.
Only part of this genome's gene assignments is listed here.

Reactions
  Phosphatidate => CDP-diacylglycerol. CTP + Phosphatidate <=> Diphosphate + CDP-diacylglycerol (R01799, EC 2.7.7.41). Catalysed by phosphatidate cytidylyltransferase: KHQ32_00710.
  1,2-Diacyl-sn-glycerol => Phosphatidate. ATP + 1,2-Diacyl-sn-glycerol <=> ADP + Phosphatidate (R02240, EC 2.7.1.107). Catalysed by diacylglycerol kinase (ATP): KHQ32_04595.
  sn-Glycero-3-phosphocholine => sn-Glycerol 3-phosphate + Choline. sn-Glycero-3-phosphocholine + H2O <=> Choline + sn-Glycerol 3-phosphate (R01030, EC 3.1.4.46). Catalysed by glycerophosphoryl diester phosphodiesterase: KHQ32_02190, KHQ32_03185.
  sn-Glycerol 3-phosphate <=> Glycerone phosphate. sn-Glycerol 3-phosphate + NAD+ <=> Glycerone phosphate + NADH + H+ (R00842, EC 1.1.1.94). Catalysed by glycerol-3-phosphate dehydrogenase (NAD(P)+): KHQ32_01070.
  1-Acyl-sn-glycerol 3-phosphate => Phosphatidate. Phosphatidate + CoA <=> 1-Acyl-sn-glycerol 3-phosphate + Acyl-CoA (R02241, EC 2.3.1.51). Catalysed by 1-acyl-sn-glycerol-3-phosphate acyltransferase: KHQ32_04330.
  sn-Glycerol 3-phosphate <=> Glycerone phosphate. sn-Glycerol 3-phosphate + NADP+ <=> Glycerone phosphate + NADPH + H+ (R00844, EC 1.1.1.94). Catalysed by glycerol-3-phosphate dehydrogenase (NAD(P)+): KHQ32_01070.
  sn-Glycerol 3-phosphate <=> Glycerone phosphate. sn-Glycerol 3-phosphate + Oxygen <=> Glycerone phosphate + Hydrogen peroxide (R00846, EC 1.1.3.21). Catalysed by alpha-glycerophosphate oxidase: KHQ32_03945.
  sn-Glycerol 3-phosphate => CDP-glycerol. CTP + sn-Glycerol 3-phosphate <=> Diphosphate + CDP-glycerol (R00856, EC 2.7.7.39). Catalysed by glycerol-3-phosphate cytidylyltransferase: tagD (KHQ32_04440).
  sn-Glycerol 3-phosphate => 1-Acyl-sn-glycerol 3-phosphate. Acyl phosphate + sn-Glycerol 3-phosphate <=> 1-Acyl-sn-glycerol 3-phosphate + Orthophosphate (R12241, EC 2.3.1.275). Catalysed by acyl phosphate:glycerol-3-phosphate acyltransferase: plsY (KHQ32_02565).
  sn-Glycero-3-phosphoethanolamine => Ethanolamine + sn-Glycerol 3-phosphate. sn-Glycero-3-phosphoethanolamine + H2O <=> Ethanolamine + sn-Glycerol 3-phosphate (R01470, EC 3.1.4.46). Catalysed by glycerophosphoryl diester phosphodiesterase: KHQ32_02190, KHQ32_03185.
  CDP-diacylglycerol => Phosphatidylglycerophosphate. CDP-diacylglycerol + sn-Glycerol 3-phosphate <=> CMP + Phosphatidylglycerophosphate (R01801, EC 2.7.8.5). Catalysed by CDP-diacylglycerol---glycerol-3-phosphate 3-phosphatidyltransferase: pgsA (KHQ32_04490).
  Phosphatidylglycerol => Cardiolipin. 2 Phosphatidylglycerol <=> Cardiolipin + Glycerol (R07390, EC 2.7.8.-). Catalysed by cardiolipin synthase A/B: cls (KHQ32_04510).

The pathway described above: Glycerophospholipid metabolism - Weissella tructae W-1
KEGG pathway wtr00564
Class: Metabolism > Lipid metabolism
